Vitamin B12 metabolism in Veillonella sp 6 1 27
Subsystem of AGORA2 Veillonella sp 6 1 27, a genome-scale metabolic model of Veillonella sp 6 1 27, version 2.01. It holds 31 reactions and 36 genes.

- ATP + Cobinamide + H+ <-> Adenosyl cobinamide + triphosphate(5-) in the cytosol. Cobinamide adenyltransferase (EC 2.5.1.17), encoded by 450749.3.peg.1127 or 450749.3.peg.289 or 450749.3.peg.507 or 450749.3.peg.862.
- Adenosyl cobinamide + ATP -> Adenosyl cobinamide phosphate + ADP + H+ in the cytosol. Adenosyl cobinamide kinase (EC 2.7.1.156), encoded by 450749.3.peg.291.
- Adenosyl cobinamide phosphate + GTP + H+ -> Adenosine-GDP-cobinamide + Diphosphate in the cytosol. Adenosyl cobinamide phosphate guanyltransferase (EC 2.7.1.156), encoded by 450749.3.291_35.peg.
- Adenosine-GDP-cobinamide + N1-(alpha-D-ribosyl)-5,6-dimethylbenzimidazole -> Adenosylcobalamin + GMP + H+ in the cytosol. Adenosylcobalamin 5-phosphate synthase (EC 3.1.3.73), encoded by 450749.3.294_37.peg.
- ATP + Cob(I)alamin + H+ <-> Adenosylcobalamin + triphosphate(5-) in the cytosol. cob(I)alamin adenosyltransferase (EC 2.5.1.17), encoded by 450749.3.peg.1127 or 450749.3.peg.289 or 450749.3.peg.507 or 450749.3.peg.862.
- Adenosyl cobinamide + GTP -> Adenosyl cobinamide phosphate + GDP + H+ in the cytosol. Adenosyl cobinamide kinase (GTP) (EC 2.7.1.156), encoded by 450749.3.peg.291.
- S-Adenosyl-L-methionine + cobalt-precorrin 3 -> S-Adenosyl-L-homocysteine + cobalt-precorrin 4 in the cytosol. precorrin-3B C17-methyltransferase (EC 2.1.1.131), encoded by 450749.3.518_9.peg or 450749.3.519_7.peg.
- S-Adenosyl-L-methionine + cobalt-precorrin 5 + H2O -> Acetaldehyde + S-Adenosyl-L-homocysteine + cobalt-precorrin 6 + H+ in the cytosol. precorrin-5 C1-methyltransferase (EC 2.1.1.-), encoded by 450749.3.peg.523.
- cobalt-precorrin 6 + H+ + NADPH -> cobalt-dihydro-precorrin 6 + NADP+ in the cytosol. precorrin-6A reductase (EC 1.3.1.54), encoded by 450749.3.517_15.peg.
- 2 S-Adenosyl-L-methionine + cobalt-dihydro-precorrin 6 -> 2 S-Adenosyl-L-homocysteine + CO2 + cobalt-precorrin 8 + H+ in the cytosol. precorrin-6Y C5,15-methyltransferase (decarboxylating) (EC 2.1.1.132), encoded by 450749.3.521_21_17.peg or 450749.3.522_21.peg.
- cobalt-precorrin 8 <-> Cobyrinate in the cytosol. precorrin-8X methylmutase (EC 5.4.1.2), encoded by 450749.3.516_24.peg.
- 2 ATP + Cobyrinate + 2 L-glutamine + H2O -> 2 ADP + Cob(II)yrinate a,c diamide + 2 L-glutamate + H+ + Diphosphate in the cytosol. Cob(II)yrinate a,c-diamide synthase (glutamine-hydrolysing) (EC 6.3.1.-), encoded by 450749.3.508_27.peg.
- 2 Cob(II)yrinate a,c diamide + NADH -> 2 Cob(I)yrinate a,c diamide + H+ + NAD+ in the cytosol. cob(II)yrinic acid a,c-diamide reductase (EC 1.16.8.1), encoded by 450749.3.peg.508.
- ATP + Cob(I)yrinate a,c diamide + H+ -> Adenosyl cobyrinate diamide + triphosphate(5-) in the cytosol. cob(I)yrinic acid a,c-diamide adenosyltransferase (EC 2.5.1.17), encoded by 450749.3.1127_30_31.peg or 450749.3.1127_30_31.peg or 450749.3.289_31.peg or 450749.3.507_29.peg or 450749.3.862_31.peg.
- Adenosyl cobyrinate diamide + 4 ATP + 4 L-glutamine + 4 H2O -> adenosyl-cobyric acid + 4 ADP + 4 L-glutamate + 4 H+ + 4 phosphate in the cytosol. adenosylcobyric acid synthase (glutamine-hydrolysing) (EC 6.3.5.10), encoded by 450749.3.292.peg.
- adenosyl-cobyric acid + D-1-Aminopropan-2-ol O-phosphate + ATP -> Adenosyl cobinamide phosphate + ADP + H+ + phosphate in the cytosol. adenosylcobinamide-phosphate synthase (EC 6.3.1.10), encoded by 450749.3.293_33.peg.
- S-Adenosyl-L-methionine + Cobalt-precorrin-5b -> S-Adenosyl-L-homocysteine + cobalt-precorrin 6 in the cytosol. Precorrin-5 C1-methyltransferase, step 2, encoded by 450749.3.523_13.peg.
- ATP + L-threonine -> ADP + H+ + L-Threonine O-3-phosphate in the cytosol. L threonine kinase (EC 2.7.1.177), encoded by 450749.3.peg.295.
- H+ + L-Threonine O-3-phosphate -> D-1-Aminopropan-2-ol O-phosphate + CO2 in the cytosol. threonine-phosphate decarboxylase (EC 4.1.1.81), encoded by 450749.3.296.peg.
- S-Adenosyl-L-methionine + Precorrin 3B -> S-Adenosyl-L-homocysteine + 3 H+ + Precorrin 4 in the cytosol. precorrin-3B C17-methyltransferase (EC 2.1.1.131), encoded by 450749.3.518_9.peg or 450749.3.519_7.peg.
- S-Adenosyl-L-methionine + Precorrin 4 -> S-Adenosyl-L-homocysteine + H+ + Precorrin 5 in the cytosol. precorrin-4 C11-methyltransferase (EC 2.1.1.133), encoded by 450749.3.520.peg.
- H+ + NADPH + Precorrin 6A -> NADP+ + Precorrin 6B in the cytosol. precorrin-6A reductase (EC 1.3.1.54), encoded by 450749.3.517_15.peg.
- 2 S-Adenosyl-L-methionine + Precorrin 6B -> 2 S-Adenosyl-L-homocysteine + CO2 + 2 H+ + Precorrin 8 in the cytosol. precorrin-6Y C5,15-methyltransferase (decarboxylating) (EC 2.1.1.132), encoded by 450749.3.521_21_17.peg.
- H+ + Precorrin 8 -> Hydrogenobyrinate in the cytosol. precorrin-8X methylmutase (EC 5.4.1.2), encoded by 450749.3.516_24.peg.
- 2 ATP + 2 L-glutamine + H2O + Hydrogenobyrinate -> 2 ADP + 2 L-glutamate + H+ + Hydrogenobyrinate a,c diamide + Diphosphate in the cytosol. Hydrogenobyrinate  <=> Hydrogenobyrinate a,c diamide (EC 6.3.5.9, 6.3.5.11), encoded by 450749.3.508_27.peg.
- ATP + Co2+ + H2O + Hydrogenobyrinate a,c diamide -> ADP + Cob(II)yrinate a,c diamide + 3 H+ + phosphate in the cytosol. cobaltochelatase (EC 6.6.1.2), encoded by 450749.3.1741_48_47.peg or 450749.3.1741_48_47.peg or 450749.3.1742_48_47.peg or 450749.3.1742_48_47.peg.
- 2 S-Adenosyl-L-methionine + Uroporphyrinogen III -> 2 S-Adenosyl-L-homocysteine + dihydrosirohydrochlorin + H+ in the cytosol. uroporphyrinogen methyltransferase (EC 2.1.1.107), encoded by 450749.3.peg.1306.
- S-Adenosyl-L-methionine + dihydrosirohydrochlorin -> S-Adenosyl-L-homocysteine + H+ + Precorrin 3 A in the cytosol. precorrin-2 C20-methyltransferase (EC 2.1.1.130), encoded by 450749.3.509.peg.
- dihydrosirohydrochlorin + NAD+ -> H+ + NADH + sirohydrochlorin in the cytosol. sirohydrochlorin dehydrogenase (NAD) (EC 1.3.1.76, 2.1.1.107), encoded by 450749.3.1303_1.peg or 450749.3.1306_2.peg.
- Co2+ + sirohydrochlorin -> cobalt-precorrin 2 + H+ in the cytosol. sirohydrochlorin cobaltochelatase, irreversible (EC 4.99.1.3), encoded by 450749.3.510_3.peg or 450749.3.511_4.peg or 450749.3.512_3.peg.
- Fe2+ + sirohydrochlorin -> 3 H+ + Siroheme in the cytosol. sirohydrochlorin ferrochelatase (EC 2.1.1.107, 1.3.1.76, 4.99.1.4), encoded by 450749.3.peg.1303.

Genes: 450749.3.291_35.peg, 450749.3.293_33.peg, 450749.3.292.peg, 450749.3.peg.291, 450749.3.294_37.peg, 450749.3.peg.1127, 450749.3.peg.289, 450749.3.peg.507, 450749.3.peg.862, 450749.3.1741_48_47.peg, 450749.3.1742_48_47.peg, 450749.3.518_9.peg, 450749.3.519_7.peg, 450749.3.peg.523, 450749.3.523_13.peg, 450749.3.521_21_17.peg, 450749.3.522_21.peg, 450749.3.517_15.peg, 450749.3.516_24.peg, 450749.3.1127_30_31.peg, 450749.3.289_31.peg, 450749.3.507_29.peg, 450749.3.862_31.peg, 450749.3.peg.508, 450749.3.508_27.peg, 450749.3.peg.295, 450749.3.520.peg, 450749.3.509.peg, 450749.3.510_3.peg, 450749.3.511_4.peg, 450749.3.512_3.peg, 450749.3.1303_1.peg, 450749.3.1306_2.peg, 450749.3.peg.1303, 450749.3.296.peg, 450749.3.peg.1306